Path2Models BMID000000141430: Riboflavin metabolism
Organism: Natronomonas pharaonis (strain ATCC 35678 / DSM 2160)
13 reactions and 15 genes.
The model assigns no subsystems; reactions are grouped by the KEGG pathway of their KEGG reaction, so a group may be only a fragment of its pathway. Arrows are two-way because the pipeline did not curate directions.

reaction | equation | compartment | EC | gene rule | PMID
CTP:riboflavin 5'-phosphotransferase | H(+) + CDP + flavin mononucleotide ⇌ riboflavin + CTP(3-) | intracellular | 2.7.1.161 | NP_RS00185 [NP0072A] or MetaCyc_GJX0_37_MONOMER | -
6,7-Dimethyl-8-(1-D-ribityl)lumazine:6,7-dimethyl-8-(1-D-ribityl)lumazine 2,3-butanediyltransferase | H(+) + riboflavin + 5-amino-6-(D-ribitylamino)uracil ⇌ H(+) + 2 6,7-dimethyl-8-(1-D-ribityl)lumazine | intracellular | 2.5.1.9 | NP_RS03385 [NP1356A] or MetaCyc_GJX0_694_MONOMER or MetaCyc_GJX0_2238_MONOMER | -
5-amino-6-(D-ribitylamino)uracil butanedionetransferase | H(+) + 6,7-dimethyl-8-(1-D-ribityl)lumazine + 2 H2O + phosphate ⇌ H(+) + 1-deoxy-L-glycero-tetrulose 4-phosphate + 5-amino-6-(D-ribitylamino)uracil | intracellular | 2.5.1.78, 2.5.1.9 | ribH [NP4412A] or MetaCyc_GJX0_2238_MONOMER | -
R07280 | 5-amino-6-(D-ribitylamino)uracil + phosphate ⇌ 5-amino-6-(5-phospho-D-ribitylamino)uracil + H2O | intracellular | 3.1.3.- | - | -
5-amino-6-(5-phosphoribitylamino)uracil:NADP+ 1'-oxidoreductase | H(+) + 5-amino-6-(5-phospho-D-ribosylamino)uracil + NADPH ⇌ 5-amino-6-(5-phospho-D-ribitylamino)uracil + NADP(+) | intracellular | 1.1.1.193 | MetaCyc_GJX0_1356_MONOMER | -
2,5-diamino-6-(5-phospho-D-ribitylamino)pyrimidin-4(3H)-one:NADP+ 1'-oxidoreductase | H(+) + NADPH + 2,5-diamino-4-hydroxy-6-(5-phosphonatoribosylamino)pyrimidine(3-) ⇌ 2,5-diamino-6-(1-D-ribitylamino)pyrimidin-4(3H)-one 5'-phosphate + NADP(+) | intracellular | 1.1.1.302 | NP_RS06590 [NP2672A] | -
2,5-diamino-6-(5-phospho-D-ribitylamino)pyrimidin-4(3H)-one:NAD+ 1'-oxidoreductase | H(+) + NADH(2-) + 2,5-diamino-4-hydroxy-6-(5-phosphonatoribosylamino)pyrimidine(3-) ⇌ 2,5-diamino-6-(1-D-ribitylamino)pyrimidin-4(3H)-one 5'-phosphate + NAD(+) | intracellular | 1.1.1.302 | NP_RS06590 [NP2672A] | -
D-ribulose 5-phosphate formate-lyase (L-3,4-dihydroxybutan-2-one 4-phosphate-forming) | H(+) + 1-deoxy-L-glycero-tetrulose 4-phosphate + formate ⇌ D-ribulose 5-phosphate(2-) | intracellular | 4.1.99.12 | ribB [NP0074A] or MetaCyc_GJX0_38_MONOMER | -
ATP:riboflavin 5'-phosphotransferase | H(+) + flavin mononucleotide + ADP ⇌ riboflavin + ATP | intracellular | 2.7.1.26 | NP_RS00185 [NP0072A] | -
GTP 8,9-hydrolase (phosphate-forming) | 3 H2O + GTP ⇌ 2 H(+) + 2-amino-5-formylamino-6-(1-D-ribosylamino)pyrimidin-4(3H)-one 5'-phosphate + 2 phosphate | intracellular | 3.5.4.29 | NP_RS10240 [NP4142A] or MetaCyc_GJX0_1275_MONOMER or MetaCyc_GJX0_2103_MONOMER | -
2-amino-5-formylamino-6-(5-phospho-D-ribosylamino)pyrimidin-4(3H)-one amidohydrolase | H2O + 2-amino-5-formylamino-6-(1-D-ribosylamino)pyrimidin-4(3H)-one 5'-phosphate ⇌ H(+) + formate + 2,5-diamino-4-hydroxy-6-(5-phosphonatoribosylamino)pyrimidine(3-) | intracellular | 3.5.1.102 | - | -
GTP 7,8-8,9-dihydrolase (diphosphate-forming) | 3 H2O + GTP ⇌ 2 H(+) + diphosphate(3-) + formate + 2,5-diamino-4-hydroxy-6-(5-phosphonatoribosylamino)pyrimidine(3-) | intracellular | 3.5.4.25 | MetaCyc_GJX0_1275_MONOMER | -
ATP:FMN adenylyltransferase | H(+) + ATP + flavin mononucleotide ⇌ diphosphate(3-) + FAD | intracellular | 2.7.7.2 | NP_RS07980 [NP3220A] or MetaCyc_GJX0_1636_MONOMER | -

Genes: ribB, MetaCyc_GJX0_38_MONOMER, ribH, MetaCyc_GJX0_2238_MONOMER, NP_RS03385, MetaCyc_GJX0_694_MONOMER, NP_RS00185, MetaCyc_GJX0_37_MONOMER, NP_RS06590, NP_RS10240, MetaCyc_GJX0_1275_MONOMER, MetaCyc_GJX0_2103_MONOMER, NP_RS07980, MetaCyc_GJX0_1636_MONOMER, MetaCyc_GJX0_1356_MONOMER